AGORA2 Lactococcus garvieae Lg2: Exchange/demand reaction
Organism: Lactococcus garvieae Lg2
150 reactions and 120 genes.
Reactions are grouped by the subsystem they have in other AGORA2 strains.

1. Demand for ATP, Cytosolic (DM_atp_c_)
   ATP + H2O -> ADP + H+ + phosphate  (cytoplasm)

2. DNA replication (dreplication)
   -> DNA replication  (cytoplasm)
   Genes: LCGL_RS18225 and LCGL_RS14960 and (LCGL_RS17925 or WP_014025305.1) and LCGL_RS11655 and LCGL_RS11630 and LCGL_RS13475 and (LCGL_RS16375 or WP_014025031.1) and LCGL_RS11520 and (LCGL_RS15305 or WP_014024778.1) and LCGL_RS19580 and LCGL_RS09995 and LCGL_RS16490 and (ssb or LCGL_RS11345 or LCGL_RS19560 or WP_014024923.1 or WP_014024245.1) and LCGL_RS12780 and LCGL_RS13260 and unknown gene and (WP_014025050.1 or LCGL_RS16485) and LCGL_RS16505 and LCGL_RS11385 and LCGL_RS16460 and LCGL_RS10000 and LCGL_RS14965 and unknown gene

3. Protein biosynthesis (pbiosynthesis)
   -> Protein biosynthesis  (cytoplasm)
   Genes: (WP_014025333.1 or LCGL_RS18205) and LCGL_RS19555 and LCGL_RS18425 and LCGL_RS10855 and LCGL_RS13225 and LCGL_RS10810 and LCGL_RS10800 and unknown gene and LCGL_RS10840 and unknown gene and LCGL_RS11265 and LCGL_RS10885 and LCGL_RS13930 and LCGL_RS10890 and LCGL_RS19500 and LCGL_RS18430 and LCGL_RS10965 and LCGL_RS19465 and LCGL_RS10225 and LCGL_RS17455 and LCGL_RS12735 and LCGL_RS10825 and LCGL_RS10790 and LCGL_RS18490 and LCGL_RS19670 and LCGL_RS14570 and LCGL_RS10710 and LCGL_RS18105 and LCGL_RS18185 and LCGL_RS10805 and LCGL_RS10950 and LCGL_RS10815 and LCGL_RS11000 and LCGL_RS10835 and LCGL_RS19870 and LCGL_RS10440 and LCGL_RS14565 and LCGL_RS10880 and LCGL_RS13995 and LCGL_RS10795 and LCGL_RS11300 and LCGL_RS13530 and LCGL_RS10830 and LCGL_RS18495 and LCGL_RS10445 and LCGL_RS10845 and LCGL_RS10850 and LCGL_RS18330 and LCGL_RS13085 and LCGL_RS18645 and LCGL_RS10295 and LCGL_RS19865 and LCGL_RS10955 and (LCGL_RS10060 or WP_014024083.1) and LCGL_RS18045 and LCGL_RS10405 and LCGL_RS13990 and LCGL_RS10785 and LCGL_RS19060 and LCGL_RS19565 and LCGL_RS12445 and LCGL_RS10895 and LCGL_RS10450 and LCGL_RS12150 and LCGL_RS10900 and LCGL_RS17375 and LCGL_RS10820 and LCGL_RS16115 and LCGL_RS12390 and LCGL_RS13920 and LCGL_RS10915 and LCGL_RS19915 and LCGL_RS10300 and LCGL_RS17450 and LCGL_RS10560 and LCGL_RS12510 and LCGL_RS19910

4. RNA transcription (rtranscription)
   -> RNA transcription  (cytoplasm)
   Genes: LCGL_RS15970 and LCGL_RS10960 and (rnc or LCGL_RS13470) and LCGL_RS11970 and (LCGL_RS17920 or WP_042219492.1) and LCGL_RS11370 and LCGL_RS11975 and (WP_023889801.1 or LCGL_RS10390) and unknown gene and LCGL_RS13395 and unknown gene and LCGL_RS16000 and LCGL_RS11375

Boundary reactions, cytoplasm, leaves the system: 2-(Hydroxymethyl)phenol; 4-Hydroxy-benzyl alcohol; 5-deoxyribose; Hydroquinone; L-homocysteine; teichuronic acid (GlcA + GalNac, 45 repeating unit).

Boundary reactions, cytoplasm, both ways: 4,5-dihydroxy-2,3-pentanedione; Produced biomass; Peptidoglycan polymer (n-1 subunits).

Boundary reactions, extracellular, both ways: meso-2,6-Diaminoheptanedioate; (3,4-dihydroxyphenyl)acetate; 3-Hydroxyphenylacetate; 7-Aminoclonazepam; chenodeoxycholate; Acetate; Acetaldehyde; N-acetyl-D-glucosamine; Adenosylcobalamin; D-alanine; L-alanine; L-alanyl-L-aspartate; L-alanyl-L-glutamine; L-alanyl-L-glutamate; L-alanylglycine; L-alanyl-L-histidine; L-alanyl-L-leucine; L-alanyl-L-threonine; 7-Amino Nitrozepam; L-arabinose; Arbutin; L-arginine; Arsenobetaine; Biotin; calcium(2+); Cob(I)alamin; Cob(II)alamin; Cadmium; cellobiose; L-cysteinylglycine; Chloramphenicol; Cholate; Chloride; Carbon dioxide; Co2+; crotonobetaine; Cu2+; L-cysteine; Clonazepam; deoxycholic acid; Gemcitabine; 2,2-Difluorodeoxyuridine; glycochenodeoxycholate; 2-deoxy-D-ribose; Ethanol; Fe2+; Fe3+; Folate; Formate; D-Fructose; D-Galactose; galactitol; D-Glucosamine; gamma-butyrobetaine; glycocholate; D-glucose; D-gluconate; L-glutamine; Glycine; Glycyl-L-asparagine; Glycyl-L-aspartate; glycine betaine; Glycerol; Gly-Cys; Glycyl-L-glutamine; Glycyl-L-glutamate; Glycylleucine; Glycyl-L-methionine; Glycylphenylalanine; Glycylproline; Glycyl-L-tyrosine; proton; Water; Bicarbonate; Hg2+; L-histidine; Hypoxanthine; L-isoleucine; potassium; L-lactate; Lactose; L-leucine; L-lysine; Maltose; Maltohexaose; maltotriose; D-Mannose; D-Methionine; L-methionine; L-methionyl-L-alanine; L-methionine-R-sulfoxide; L-Methionine Sulfoxide; magnesium; Mn2+; D-Mannitol; Sodium; Nicotinate; Nitrosochloramphenicol; Ammonium; NMN; Nitrite; Nitrazepam, Benzalin, Neozepam; O2; Ornithine; Lead; L-phenylalanine; Protoheme; hydrogenphosphate; (R)-Pantothenate; L-proline; Putrescine; Pyridoxine; Ubiquinone-8; D-ribose; Riboflavin; Salicin; D-glucitol; D-serine; L-serine; Siroheme; sulfate; Spermidine; Succinate; Sucrose; Taurine; taurocholate; taurochenodeoxycholate; Taurodeoxycholic acid; Thiamin; L-threonine; Trehalose; L-tryptophan; L-tyrosine; uracil; L-valine; Xanthine; Zinc.